# C5-Branched dibasic acid metabolism - Betaproteobacteria bacterium UKL13-2
KEGG pathway beb00660
Organism: Betaproteobacteria bacterium UKL13-2 (Prokaryotes > Bacteria > Betaproteobacteria > unclassified Betaproteobacteria)
The steps and any description are KEGG's general ones. This genome's genes are matched to them by orthology.
Class: Metabolism > Carbohydrate metabolism

Isoleucine biosynthesis, pyruvate => 2-oxobutanoate (module M00535, partly present)
1. Pyruvate => (R)-2-Methylmalate. Reaction R07399. No gene is listed for this step.
2. (R)-2-Methylmalate <=> 2-Methylmaleate. (R)-2-Methylmalate <=> 2-Methylmaleate + H2O (R03896, EC 4.2.1.35). Catalysed by 3-isopropylmalate/(R)-2-methylmalate dehydratase large subunit: AEM42_06235, AEM42_06390; 3-isopropylmalate/(R)-2-methylmalate dehydratase small subunit: AEM42_06240, AEM42_06395.
3. 2-Methylmaleate <=> D-erythro-3-Methylmalate. 2-Methylmaleate + H2O <=> D-erythro-3-Methylmalate (R03898, EC 4.2.1.35). Catalysed by 3-isopropylmalate/(R)-2-methylmalate dehydratase large subunit: AEM42_06235, AEM42_06390; 3-isopropylmalate/(R)-2-methylmalate dehydratase small subunit: AEM42_06240, AEM42_06395.
4. D-erythro-3-Methylmalate <=> 2-Oxobutanoate. 2-Oxobutanoate + CO2 + NADH + H+ <=> D-erythro-3-Methylmalate + NAD+ (R00994, EC 1.1.1.85). Catalysed by 3-isopropylmalate dehydrogenase: AEM42_06245.

Further reactions
* Pyruvate => Parapyruvate. Parapyruvate <=> 2 Pyruvate (R00008, EC 4.1.3.17). Catalysed by 4-hydroxy-4-methyl-2-oxoglutarate aldolase: AEM42_01480.
* Pyruvate => (S)-2-Acetolactate. (S)-2-Acetolactate + CO2 <=> 2 Pyruvate (R00226, EC 2.2.1.6). Catalysed by acetolactate synthase I/II/III large subunit: AEM42_13090; acetolactate synthase I/III small subunit: AEM42_13085.
* L-erythro-3-Methylmalyl-CoA <=> 2-Methylfumaryl-CoA. L-erythro-3-Methylmalyl-CoA <=> 2-Methylfumaryl-CoA + H2O (R05076, EC 4.2.1.148). Catalysed by 2-methylfumaryl-CoA hydratase: AEM42_12675.
* Itaconate <=> Itaconyl-CoA. ATP + Itaconate + CoA <=> ADP + Orthophosphate + Itaconyl-CoA (R02404, EC 6.2.1.5). Catalysed by succinyl-CoA synthetase alpha subunit: AEM42_14195; succinyl-CoA synthetase beta subunit: sucC (AEM42_14200).
* (3S)-Citramalyl-CoA <=> Pyruvate. (3S)-Citramalyl-CoA <=> Acetyl-CoA + Pyruvate (R00237, EC 4.1.3.25). Catalysed by (S)-citramalyl-CoA lyase: AEM42_06470.
* (3S)-Citramalyl-CoA <=> Itaconyl-CoA. (3S)-Citramalyl-CoA <=> Itaconyl-CoA + H2O (R02491, EC 4.2.1.56). Catalysed by itaconyl-CoA hydratase: AEM42_06475.
